Tyrosine metabolism in an organism or community that the file does not name
Subsystem of model_1 (rafaefarrukh/BSc_Thesis), a genome-scale metabolic model of an organism or community that the file does not name. It holds 4 reactions and 3 genes.
The model file names no subsystems; reactions are grouped by the subsystem or pathway that their identifiers have in BiGG, VMH, KEGG or MetaCyc, so a group may be only a fragment of its pathway.

1. 4 Hydroxyphenylpyruvateoxygen oxidoreductase (34HPPOR), EC 1.13.11.27
   3-(4-Hydroxyphenyl)pyruvate + O2 => CO2 + Homogentisate  (cytosol)
   Genes: BHNFPM_00545

2. Homogentisateoxygen 1 2 oxidoreductase  decyclizing (HGNTOR), EC 1.13.11.5
   Homogentisate + O2 => 4 Maleylacetoacetate + H+  (cytosol)
   Genes: BHNFPM_00549

3. Maleylacetoacetate isomerase (MACACI), EC 5.2.1.2
   4 Maleylacetoacetate => 4 Fumarylacetoacetate  (cytosol)

4. Fumarylacetoacetase (FUMAC), EC 3.7.1.2
   4 Fumarylacetoacetate + H2O => Acetoacetate + Fumarate + H+  (cytosol)
   Genes: BHNFPM_00548

Genes: BHNFPM_00545, BHNFPM_00548, BHNFPM_00549